One subsystem of GCA_000742135.1 (dienerlab/2026_strain_course), a genome-scale metabolic model of an organism or community that the file does not name: 5 reactions and 3 genes.

1. ATP:AMP phosphotransferase, EC 2.7.4.3
   H+ + ATP + AMP <-> 2 ADP  (cytosol)
   Genes: KN046818_1_932

2. IMP:L-aspartate ligase (GDP-forming), EC 6.3.4.4
   GTP + L-Aspartate + IMP -> Phosphate + 2 H+ + GDP + Adenylosuccinate  (cytosol)
   Genes: KN046818_1_170

3. N6-(1,2-dicarboxyethyl)AMP AMP-lyase (fumarate-forming), EC 4.3.2.2
   Adenylosuccinate <-> AMP + Fumarate  (cytosol)
   Genes: KN046818_1_1610

4. 1-(5'-Phosphoribosyl)-5-amino-4-(N-succinocarboxamide)-imidazole AMP-lyase, EC 4.3.2.2
   SAICAR <-> H+ + Fumarate + AICAR  (cytosol)
   Genes: KN046818_1_1610

5. ATP:dAMP phosphotransferase, EC 2.7.4.3
   H+ + ATP + dAMP <-> ADP + dADP  (cytosol)
   Genes: KN046818_1_932

Genes: KN046818_1_932, KN046818_1_1610, KN046818_1_170

Subsystem: adenosine ribonucleotides de novo biosynthesis